Cardiolipin Biosynthesis CL(i-12:0/i-16:0/i-12:0/i-15:0) (SMP0052471, PW053379)

Organism: Homo sapiens
Category: Disease

Reactions and transport:
1. NADH + Dihydroxyacetone phosphate + Hydrogen Ion => NAD + Glycerol 3-phosphate; catalyst: Glycerol-3-phosphate dehydrogenase [NAD(+)], cytoplasmic (GPD1)
2. Isododecanoyl-CoA + Glycerol 3-phosphate => Coenzyme A + LPA(i-12:0/0:0); catalyst: Glycerol-3-phosphate acyltransferase 1, mitochondrial (GPAM)
3. LPA(i-12:0/0:0) + Isohexadecanoyl-CoA => Coenzyme A + PA(i-12:0/i-16:0); catalyst: 1-acyl-sn-glycerol-3-phosphate acyltransferase epsilon (AGPAT5)
4. Cytidine triphosphate + PA(i-12:0/i-16:0) => CDP-DG(i-12:0/i-16:0) + Pyrophosphate; catalyst: Phosphatidate cytidylyltransferase 2 (CDS2); EC 2.7.7.41
5. CDP-DG(i-12:0/i-16:0) + Glycerol 3-phosphate => Cytidine monophosphate + PGP(i-12:0/i-16:0); catalyst: CDP-diacylglycerol--glycerol-3-phosphate 3-phosphatidyltransferase, mitochondrial (PGS1); EC 2.7.8.5
6. Water + PGP(i-12:0/i-16:0) => PG(i-12:0/i-16:0) + Phosphate; catalyst: Phosphatidylglycerophosphatase and protein-tyrosine phosphatase 1 (PTPMT1)
7. PG(i-12:0/i-16:0) + CDP-DG(i-12:0/i-15:0) => Cytidine monophosphate + CL(i-12:0/i-16:0/i-12:0/i-15:0); catalyst: Cardiolipin synthase (CRLS1)

Linked pathways:
Glycolysis via Dihydroxyacetone phosphate

Proteins:
Phosphatidate cytidylyltransferase 2 (CDS2, O95674); Cardiolipin synthase (CRLS1, Q9UJA2); CDP-diacylglycerol--glycerol-3-phosphate 3-phosphatidyltransferase, mitochondrial (PGS1, Q32NB8); Glycerol-3-phosphate acyltransferase 1, mitochondrial (GPAM, Q9HCL2); Glycerol-3-phosphate dehydrogenase [NAD(+)], cytoplasmic (GPD1, P21695); Phosphatidylglycerophosphatase and protein-tyrosine phosphatase 1 (PTPMT1, Q8WUK0); 1-acyl-sn-glycerol-3-phosphate acyltransferase epsilon (AGPAT5, Q9NUQ2)

Metabolites:
CDP-DG(i-12:0/i-15:0); CDP-DG(i-12:0/i-16:0); CL(i-12:0/i-16:0/i-12:0/i-15:0); Coenzyme A; Cytidine monophosphate; Cytidine triphosphate; Dihydroxyacetone phosphate; Glycerol 3-phosphate; Hydrogen Ion; Isododecanoyl-CoA; Isohexadecanoyl-CoA; LPA(i-12:0/0:0); NAD; NADH; PA(i-12:0/i-16:0); PG(i-12:0/i-16:0); PGP(i-12:0/i-16:0); Phosphate; Pyrophosphate; Water

Description:
Cardiolipin (CL) is an important component of the inner mitochondrial membrane where it constitutes about 20% of the total lipid composition. It is essential for the optimal function of numerous enzymes that are involved in mitochondrial energy metabolism. (Wikipedia) Cardiolipin biosynthesis occurs mainly in the mitochondria, but there also exists an alternative synthesis route for CDP-diacylglycerol that takes place in the endoplasmic reticulum. This second route may supplement this pathway. All membrane-localized enzymes are coloured dark green in the image. First, dihydroxyacetone phosphate (or glycerone phosphate) from glycolysis is used by the cytosolic enzyme glycerol-3-phosphate dehydrogenase [NAD(+)] to synthesize sn-glycerol 3-phosphate. Second, the mitochondrial outer membrane enzyme glycerol-3-phosphate acyltransferase esterifies an acyl-group to the sn-1 position of sn-glycerol 3-phosphate to form 1-acyl-sn-glycerol 3-phosphate (lysophosphatidic acid or LPA). Third, the enzyme 1-acyl-sn-glycerol-3-phosphate acyltransferase converts LPA into phosphatidic acid (PA or 1,2-diacyl-sn-glycerol 3-phosphate) by esterifying an acyl-group to the sn-2 position of the glycerol backbone. PA is then transferred to the inner mitochondrial membrane to continue cardiolipin synthesis. Fourth, magnesium-dependent phosphatidate cytidylyltransferase catalyzes the conversion of PA into CDP-diacylglycerol. Fifth, CDP-diacylglycerol--glycerol-3-phosphate 3-phosphatidyltransferase synthesizes phosphatidylglycerophosphate (PGP). Sixth, phosphatidylglycerophosphatase and protein-tyrosine phosphatase dephosphorylates PGP to form phosphatidylglycerol (PG). Last, cardiolipin synthase catalyzes the synthesis of cardiolipin by transferring a phosphatidyl group from a second CDP-diacylglycerol to PG. It requires a divalent metal cation cofactor. Newly synthesized cardiolipins undergo remodeling, a process carried out by the enzyme tafazzin. A mutated tafazzin gene disrupts this post-synthetic remodeling and causes Barth syndrome (BTHS), an X-linked human disease (PMID: 16973164). BTHS patients seem to lack acyl specificity and consequently, many potential cardiolipin species can exist (PMID: 16226238).

References:
PMID 16678169, PMID 21173190, PMID 22409430, PMID 18238778, PMID 16460752, PMID 24549054, PMID 7772607, PMID 14702039, PMID 17974005